One subsystem of ecModel (SysBioChalmers/EnzymeConstrained_humanModels), a genome-scale metabolic model of Homo sapiens: 52 reactions and 24 genes.

reaction | equation | compartment | EC | gene rule | PMID
HMR_4250 | 2-amino-3-carboxymuconate semialdehyde -> H+ + H2O + quinolinate | cytosol | - | - | -
(No1) | crotonyl-CoA [mitochondria] + H2O [mitochondria] + 4.9017e-08 prot_P30084 [extracellular] + 4.9017e-08 prot_P40939 [extracellular] + 4.9017e-08 prot_Q08426 [extracellular] -> (S)-3-hydroxybutyryl-CoA [mitochondria] | several | - | HADHA and EHHADH and ECHS1 | -
(No1) | (S)-3-hydroxybutyryl-CoA [mitochondria] + NAD+ [mitochondria] + 1.5288e-07 prot_P40939 [extracellular] + 1.5288e-07 prot_Q16836 [extracellular] + 1.5288e-07 prot_Q99714 [extracellular] -> acetoacetyl-CoA [mitochondria] + H+ [mitochondria] + NADH [mitochondria] | several | - | HSD17B10 and HADHA and HADH | -
(No1) | acetoacetyl-CoA [mitochondria] + CoA [mitochondria] + 9.4162e-06 prot_P24752 [extracellular] -> 2 acetyl-CoA [mitochondria] | several | - | ACAT1 | -
(reversible) (No1) | 2 acetyl-CoA [mitochondria] + 3.0864e-07 prot_P24752 [extracellular] -> acetoacetyl-CoA [mitochondria] + CoA [mitochondria] | several | - | ACAT1 | -
(No1) | 3-hydroxy-L-kynurenine [cytosol] + H+ [cytosol] + 0.00011201 prot_P20711 [extracellular] -> 3-hydroxykynurenamine [cytosol] + CO2 [cytosol] | several | - | DDC | -
(arm) | 3-hydroxykynurenamine + O2 -> pmet_HMR_8092 | cytosol | - | MAOB or MAOA | -
(No1) | 5.144e-05 prot_P27338 [extracellular] + pmet_HMR_8092 [cytosol] -> 4,8-dihydroxyquinoline [cytosol] + H+ [cytosol] + H2O2 [cytosol] + NH3 [cytosol] | several | - | MAOB | -
(No2) | 5.144e-05 prot_P21397 [extracellular] + pmet_HMR_8092 [cytosol] -> 4,8-dihydroxyquinoline [cytosol] + H+ [cytosol] + H2O2 [cytosol] + NH3 [cytosol] | several | - | MAOA | -
(arm) | H2O + indole-3-acetaldehyde + NAD+ -> pmet_HMR_8563 | mitochondria | - | ALDH2 or ALDH1B1 or ALDH7A1 | -
(No1) | 2.4582e-05 prot_P05091 [extracellular] + pmet_HMR_8563 [mitochondria] -> 2 H+ [mitochondria] + indoleacetate [mitochondria] + NADH [mitochondria] | several | - | ALDH2 | -
(No2) | 2.4582e-05 prot_P30837 [extracellular] + pmet_HMR_8563 [mitochondria] -> 2 H+ [mitochondria] + indoleacetate [mitochondria] + NADH [mitochondria] | several | - | ALDH1B1 | -
(No3) | 2.4582e-05 prot_P49419 [extracellular] + pmet_HMR_8563 [mitochondria] -> 2 H+ [mitochondria] + indoleacetate [mitochondria] + NADH [mitochondria] | several | - | ALDH7A1 | -
(arm) | AKG + kynurenine -> pmet_HMR_8564 | cytosol | - | AADAT or KYAT3 or KYAT1 | -
(No1) | 6.3131e-07 prot_Q8N5Z0 [extracellular] + pmet_HMR_8564 [cytosol] -> 4-(2-aminophenyl)-2,4-dioxobutanoate [cytosol] + glutamate [cytosol] | several | - | AADAT | -
HMR_8565 | 4-(2-aminophenyl)-2,4-dioxobutanoate -> 4-hydroxy-2-quinolinecarboxylic acid + H2O | cytosol | - | - | -
(No2) | 6.3131e-07 prot_Q6YP21 [extracellular] + pmet_HMR_8564 [cytosol] -> 4-(2-aminophenyl)-2,4-dioxobutanoate [cytosol] + glutamate [cytosol] | several | - | KYAT3 | -
(No3) | 6.3131e-07 prot_Q16773 [extracellular] + pmet_HMR_8564 [cytosol] -> 4-(2-aminophenyl)-2,4-dioxobutanoate [cytosol] + glutamate [cytosol] | several | - | KYAT1 | -
RE2426 | H2O + melatonin -> 6-hydroxymelatonin + 2 H+ | cytosol | 3.4.21.59 | - | -
RE2426C (reversible) | 6-hydroxymelatonin + 2 H+ -> H2O + melatonin | cytosol | 3.4.21.59 | - | -
RE2439 | 4 H+ + 3 melatonin + 4 O2- -> 3 formyl-N-acetyl-5-methoxykynurenamine + 2 H2O | cytosol | 2.5.1.18 | - | -
RE2440 | 2 formyl-N-acetyl-5-methoxykynurenamine + H2O2 -> CO2 + formate + H+ + 2 N-acetyl-5-methoxykynuramine | cytosol | 2.5.1.18 | - | -
RE2601C | H2O + melatonin -> H+ + melatonin radical | cytosol | 3.4.15.1 | - | -
RE2746C | melatonin radical -> cyclic-3-hydroxymelatonin + H+ | cytosol | - | - | -
RE2601C (reversible) | H+ + melatonin radical -> H2O + melatonin | cytosol | 3.4.15.1 | - | -
(arm) | H+ + melatonin + NADPH + O2 -> pmet_HMR_8566 | cytosol | - | CYP1B1 or CYP1A1 or CYP1A2 or CYP2C19 | -
(No1) | pmet_HMR_8566 [cytosol] + 2.1786e-05 prot_Q16678 [extracellular] -> 6-hydroxymelatonin [cytosol] + H2O [cytosol] + NADP+ [cytosol] | several | - | CYP1B1 | -
(No2) | pmet_HMR_8566 [cytosol] + 2.1786e-05 prot_P04798 [extracellular] -> 6-hydroxymelatonin [cytosol] + H2O [cytosol] + NADP+ [cytosol] | several | - | CYP1A1 | -
(No3) | pmet_HMR_8566 [cytosol] + 2.1786e-05 prot_P05177 [extracellular] -> 6-hydroxymelatonin [cytosol] + H2O [cytosol] + NADP+ [cytosol] | several | - | CYP1A2 | -
(No4) | pmet_HMR_8566 [cytosol] + 1.177e-05 prot_P33261 [extracellular] -> 6-hydroxymelatonin [cytosol] + H2O [cytosol] + NADP+ [cytosol] | several | - | CYP2C19 | -
5-Hydroxyindoleacetaldehyde:NAD+ Oxidoreductase, Mitochondrial (arm) | H2O + NAD+ + 5-hydroxyindoleacetaldehyde -> pmet_5HOXINDACTOXm | mitochondria | - | ALDH2 or ALDH1B1 or ALDH4A1 | -
5-Hydroxyindoleacetaldehyde:NAD+ Oxidoreductase, Mitochondrial (No1) | 7.9365e-05 prot_P05091 [extracellular] + pmet_5HOXINDACTOXm [mitochondria] -> 2 H+ [mitochondria] + NADH [mitochondria] + 5-hydroxyindoleacetate [mitochondria] | several | - | ALDH2 | -
5-Hydroxyindoleacetaldehyde:NAD+ Oxidoreductase, Mitochondrial (No2) | 7.9365e-05 prot_P30837 [extracellular] + pmet_5HOXINDACTOXm [mitochondria] -> 2 H+ [mitochondria] + NADH [mitochondria] + 5-hydroxyindoleacetate [mitochondria] | several | - | ALDH1B1 | -
5-Hydroxyindoleacetaldehyde:NAD+ Oxidoreductase, Mitochondrial (No3) | 2.3148e-05 prot_P30038 [extracellular] + pmet_5HOXINDACTOXm [mitochondria] -> 2 H+ [mitochondria] + NADH [mitochondria] + 5-hydroxyindoleacetate [mitochondria] | several | - | ALDH4A1 | -
Kynurenine-Oxoglutarate Transaminase (arm) | AKG + kynurenine -> pmet_RE1233M | mitochondria | - | AADAT or KYAT3 | -
Kynurenine-Oxoglutarate Transaminase (No1) | 6.3131e-07 prot_Q8N5Z0 [extracellular] + pmet_RE1233M [mitochondria] -> glutamate [mitochondria] + H2O [mitochondria] + 4-hydroxy-2-quinolinecarboxylic acid [mitochondria] | several | - | AADAT | -
Kynurenine-Oxoglutarate Transaminase (reversible) (arm) | glutamate + H2O + 4-hydroxy-2-quinolinecarboxylic acid -> pmet_RE1233M_REV | mitochondria | - | AADAT or KYAT3 | -
Kynurenine-Oxoglutarate Transaminase (reversible) (No1) | 6.3131e-07 prot_Q8N5Z0 [extracellular] + pmet_RE1233M_REV [mitochondria] -> AKG [mitochondria] + kynurenine [mitochondria] | several | - | AADAT | -
Kynurenine-Oxoglutarate Transaminase (No1) | AKG [mitochondria] + 3-hydroxy-L-kynurenine [mitochondria] + 6.3131e-07 prot_Q8N5Z0 [extracellular] -> glutamate [mitochondria] + H2O [mitochondria] + xanthurenate [mitochondria] | several | - | AADAT | -
Kynurenine-Oxoglutarate Transaminase (reversible) (No1) | glutamate [mitochondria] + H2O [mitochondria] + xanthurenate [mitochondria] + 6.3131e-07 prot_Q8N5Z0 [extracellular] -> AKG [mitochondria] + 3-hydroxy-L-kynurenine [mitochondria] | several | - | AADAT | -
Kynurenine-Oxoglutarate Transaminase (reversible) (No2) | 2.2474e-07 prot_Q6YP21 [extracellular] + pmet_RE1233M_REV [mitochondria] -> AKG [mitochondria] + kynurenine [mitochondria] | several | - | KYAT3 | -
Kynurenine-Oxoglutarate Transaminase (No2) | 6.3131e-07 prot_Q6YP21 [extracellular] + pmet_RE1233M [mitochondria] -> glutamate [mitochondria] + H2O [mitochondria] + 4-hydroxy-2-quinolinecarboxylic acid [mitochondria] | several | - | KYAT3 | -
Alcohol Dehydrogenase (No1) | NADP+ [mitochondria] + 5-hydroxytryptophol [mitochondria] + 0.0064977 prot_Q8IWW8 [extracellular] -> H+ [mitochondria] + NADPH [mitochondria] + 5-hydroxyindoleacetaldehyde [mitochondria] | several | - | ADHFE1 | -
Alcohol Dehydrogenase (reversible) (No1) | H+ [mitochondria] + NADPH [mitochondria] + 5-hydroxyindoleacetaldehyde [mitochondria] + 0.0064977 prot_Q8IWW8 [extracellular] -> NADP+ [mitochondria] + 5-hydroxytryptophol [mitochondria] | several | - | ADHFE1 | -
Glutathione Transferase (arm) | GSH + 3-hydroxykynurenine-O-beta-D-glucoside -> pmet_RE2443M | mitochondria | - | MGST1 or GSTZ1 or GSTK1 | -
Glutathione Transferase (No1) | 2.0276e-07 prot_P10620 [extracellular] + pmet_RE2443M [mitochondria] -> H2O [mitochondria] + glutathionyl-3-hydroxykynurenine glucoside [mitochondria] | several | - | MGST1 | -
Glutathione Transferase (reversible) (arm) | H2O + glutathionyl-3-hydroxykynurenine glucoside -> pmet_RE2443M_REV | mitochondria | - | MGST1 or GSTZ1 or GSTK1 | -
Glutathione Transferase (reversible) (No1) | 2.8935e-08 prot_P10620 [extracellular] + pmet_RE2443M_REV [mitochondria] -> GSH [mitochondria] + 3-hydroxykynurenine-O-beta-D-glucoside [mitochondria] | several | - | MGST1 | -
Glutathione Transferase (reversible) (No2) | 2.8935e-08 prot_O43708 [extracellular] + pmet_RE2443M_REV [mitochondria] -> GSH [mitochondria] + 3-hydroxykynurenine-O-beta-D-glucoside [mitochondria] | several | - | GSTZ1 | -
Glutathione Transferase (reversible) (No3) | 2.8935e-08 prot_Q9Y2Q3 [extracellular] + pmet_RE2443M_REV [mitochondria] -> GSH [mitochondria] + 3-hydroxykynurenine-O-beta-D-glucoside [mitochondria] | several | - | GSTK1 | -
Glutathione Transferase (No2) | 2.0276e-07 prot_O43708 [extracellular] + pmet_RE2443M [mitochondria] -> H2O [mitochondria] + glutathionyl-3-hydroxykynurenine glucoside [mitochondria] | several | - | GSTZ1 | -
Glutathione Transferase (No3) | 2.0276e-07 prot_Q9Y2Q3 [extracellular] + pmet_RE2443M [mitochondria] -> H2O [mitochondria] + glutathionyl-3-hydroxykynurenine glucoside [mitochondria] | several | - | GSTK1 | -

Subsystem: Tryptophan metabolism